One subsystem of blankName (saracardoso/Metabolic_Models), a genome-scale metabolic model of Homo sapiens: 40 reactions and 81 genes.

- ethanol + NAD+ → acetaldehyde + H+ + NADH in the cytosol. MAR03905 (EC 1.1.1.1, 1.1.1.71), encoded by ADHFE1 or ADH6 or PTGR3 or ADH1A or ADH7 or ADH1B or ADH5 or ADH4 or ADH1C. PMID 10868354, 12491384, 12818203, 14674758, 15289102, 15299346, 15327949, 15682493, 15713978. Closed in the default model.
- acetaldehyde + H2O + NADP+ → acetate + 2 H+ + NADPH in the cytosol. MAR04283 (EC 1.2.1.5), encoded by ALDH3B1 or ALDH3A1 or ALDH3B2 or ALDH1A3. PMID 16411662, 2060039, 7779080, 8155713, 8605195, 9228057. Closed in the default model.
- acetate + ATP + CoA → acetyl-CoA + AMP + PPi in the cytosol. MAR04097 (EC 6.2.1.1), encoded by ACSS2. PMID 10843999, 11150295, 2884217, 4737256, 5995. Closed in the default model.
- acetate + ATP + H+ → acetyl adenylate + PPi in the cytosol. MAR04133 (EC 6.2.1.1), encoded by ACSS2. PMID 10843999, 14086739, 238571, 2901103. Closed in the default model.
- acetyl adenylate + CoA → acetyl-CoA + AMP + H+ in the cytosol. MAR04108 (EC 6.2.1.1), encoded by ACSS2. PMID 10843999, 14086739, 238571, 2901103. Closed in the default model.
- ethanol + NADP+ → acetaldehyde + H+ + NADPH in the cytosol. MAR03907 (EC 1.1.1.2), encoded by AKR1A1. Closed in the default model.
- CoA + NAD+ + pyruvate → acetyl-CoA + CO2 + NADH in the mitochondria. MAR04137 (EC 1.2.4.1, 2.3.1.12, 1.8.1.4, 1.2.1.51), encoded by DLD and PDHX and (PDHA1 or PDHA2) and DLAT and PDHB. PMID 11079566, 2643922, 8548923, 2249846.
- H+ + NADH + pyruvate ⇌ L-lactate + NAD+ in the peroxisome. MAR04281 (EC 1.1.1.27), encoded by LDHB or LDHA or UEVLD or LDHC or LDHAL6A or LDHAL6B. PMID 12042361, 17045662, 7449128, 9927705.
- acetaldehyde + H2O + NAD+ → acetate + 2 H+ + NADH in the mitochondria. MAR08357 (EC 1.2.1.3), encoded by ALDH3A2 or ALDH2 or ALDH1B1 or ALDH9A1 or ALDH7A1. Closed in the default model.
- acetate + ATP + CoA → acetyl-CoA + AMP + PPi in the mitochondria. MAR04099 (EC 6.2.1.1), encoded by ACSS3 or ACSS1. PMID 10843999, 11150295, 2884217, 4737256, 5995. Closed in the default model.
- H2O + methylglyoxal + NADP+ → 2 H+ + NADPH + pyruvate in the cytosol. MAR04360 (EC 1.2.1.49), encoded by PTGR3. PMID 20958, 4383524, 4391087, 6014, 7107625, 7107626, 7144586, 7763257, 7993370.
- H+ + NADH + pyruvate → L-lactate + NAD+ in the cytosol. MAR04388 (EC 1.1.1.27), encoded by LDHB or LDHA or UEVLD or LDHC or LDHAL6A or LDHAL6B. PMID 12042361, 17045662, 7449128, 9927705. Closed in the default model.
- 2-phospho-D-glycerate ⇌ H2O + PEP in the cytosol. MAR04363 (EC 4.2.1.11), encoded by ENO1 or ENO3 or ENO2. PMID 3536714, 7357031.
- ADP + H+ + PEP → ATP + pyruvate in the cytosol. MAR04358 (EC 2.7.1.40), encoded by PKM or TMEM54 or PKLR or HCN3. PMID 1009117, 7154942. Closed in the default model.
- 2-phospho-D-glycerate → 3-phospho-D-glycerate in the cytosol. MAR04365 (EC 5.4.2.11), encoded by PGAM2 or PGAM1 or BPGM or PGAM4. PMID 2840859, 6322090, 9688259. Closed in the default model.
- 1,3-bisphospho-D-glycerate + ADP → 3-phospho-D-glycerate + ATP in the cytosol. MAR04368 (EC 2.7.2.3), encoded by CRISP3 or PGK1 or MIA3 or PGK2. PMID 367367, 4203909. Closed in the default model.
- 1,3-bisphospho-D-glycerate + H2O → 3-phospho-D-glycerate + H+ + Pi in the cytosol. MAR04370 (EC 3.6.1.7), encoded by ACYP1 or ACYP2. Closed in the default model.
- 1,3-bisphospho-D-glycerate → 2,3-bisphospho-D-glycerate + H+ in the cytosol. MAR04371 (EC 5.4.2.1, 5.4.2.4), encoded by PGAM2 or PGAM1 or BPGM or PGAM4.
- 2,3-bisphospho-D-glycerate + H2O → 3-phospho-D-glycerate + Pi in the cytosol. MAR04372 (EC 3.1.3.13), encoded by BPGM. Closed in the default model.
- 1,3-bisphospho-D-glycerate + H+ + NADH ⇌ GAP + NAD+ + Pi in the cytosol. MAR04373 (EC 1.2.1.12), encoded by GAPDHS or GAPDH. PMID 12027953, 14993695, 3370218, 7144574.
- DHAP + GAP ⇌ fructose-1,6-bisphosphate in the cytosol. MAR04375 (EC 4.1.2.13), encoded by ALDOC or ALDOB or ALDOA or LOC112694756. PMID 10641038, 10797566, 12417303, 12676688, 1392515, 2752067.
- fructose-1,6-bisphosphate + H2O → fructose-6-phosphate + Pi in the cytosol. MAR04377 (EC 3.1.3.11), encoded by FBP2 or FBP1. PMID 15295071, 214743, 3032541. Closed in the default model.
- ATP + fructose-6-phosphate → ADP + fructose-1,6-bisphosphate + H+ in the cytosol. MAR04379 (EC 2.7.1.11), encoded by PFKP or PFKL or PFKM. PMID 12049998, 5667967. Closed in the default model.
- fructose-6-phosphate + UTP → fructose-1,6-bisphosphate + H+ + UDP in the cytosol. MAR04301 (EC 2.7.1.11), encoded by PFKP or PFKL or PFKM or CFAP410. PMID 11945275, 4276999. Closed in the default model.
- fructose-6-phosphate ⇌ glucose-6-phosphate in the cytosol. MAR04381 (EC 5.3.1.9), encoded by GPI. PMID 2272676, 2843500.
- beta-D-glucose-6-phosphate ⇌ glucose-6-phosphate in the cytosol. MAR07748 (EC 5.3.1.9), encoded by GPI.
- beta-D-glucose-6-phosphate ⇌ fructose-6-phosphate in the cytosol. MAR07749 (EC 5.3.1.9), encoded by GPI.
- DHAP ⇌ GAP in the cytosol. MAR04391 (EC 5.3.1.1), encoded by TPI1. PMID 1168838, 15262334, 15522269, 1959537, 2339591.
- glucose-1-phosphate → glucose-6-phosphate in the cytosol. MAR04396 (EC 5.4.2.2, 5.4.2.5, 5.4.2.6, 5.2.2.2), encoded by PGM1 or PGM5 or PGM2. PMID 600270. Closed in the default model.
- glucose-6-phosphate + H2O → glucose + Pi in the endoplasmic reticulum. MAR04521 (EC 3.1.3.9), encoded by G6PC1 or G6PC3 or G6PC2. PMID 12101013, 12485600, 1662952, 6291517, 6321405, 6935637.
- H+ + lipoamide + pyruvate → CO2 + S-acetyldihydrolipoamide in the mitochondria. MAR06410 (EC 1.2.4.1), encoded by (PDHA1 and PDHB) or (PDHA2 and PDHB). PMID 18032470, 2323578, 2748588.
- CoA + S-acetyldihydrolipoamide → acetyl-CoA + dihydrolipoamide in the mitochondria. MAR06412 (EC 2.3.1.12), encoded by (DLD and PDHA1 and DLAT and PDHB) or (DLD and DLAT and PDHA2 and PDHB). PMID 12108679, 14741190.
- beta-D-glucose ⇌ glucose in the cytosol. MAR07745 (EC 5.1.3.3), encoded by GALM.
- ATP + glucose → ADP + glucose-6-phosphate + H+ in the cytosol. MAR04394 (EC 2.7.1.1, 2.7.1.2, 2.7.1.147), encoded by GCK or HKDC1 or HK1 or ADPGK or HK2 or HK3. PMID 16906315, 7061426, 7150652, 8717435.
- ATP + beta-D-glucose → ADP + beta-D-glucose-6-phosphate + H+ in the cytosol. MAR07746 (EC 2.7.1.1, 2.7.1.2), encoded by GCK or HKDC1 or HK1 or HK2 or HK3. Closed in the default model.
- ADP + beta-D-glucose → AMP + beta-D-glucose-6-phosphate + H+ in the cytosol. MAR07747 (EC 2.7.1.147), encoded by ADPGK.
- ethanol + H2O2 → acetaldehyde + 2 H2O in the peroxisome. MAR08360 (EC 1.11.1.6), encoded by CAT. Closed in the default model.
- ethanol + H+ + NADPH + O2 → acetaldehyde + 2 H2O + NADP+ in the cytosol. MAR08757, encoded by CYP2E1.
- FAD [mitochondria] + sn-glycerol-3-phosphate [cytosol] → DHAP [cytosol] + FADH2 [mitochondria]. Glycerol-3-Phosphate Dehydrogenase (FAD), Mitochondrial (EC 1.1.99.5), encoded by GPD2. PMID 11385633, 8549872. Closed in the default model.
- DHAP + erythrose-4-phosphate → sedoheptulose-1,7-bisphosphate in the cytosol. MAR04355 (EC 4.1.2.13), encoded by ALDOC or ALDOB or ALDOA or LOC112694756. PMID 10214945, 2198022, 4052378, 4084320, 6952783.

Genes: ADHFE1, ADH6, PTGR3, ADH1A, ADH7, ADH1B, ADH5, ADH4, ADH1C, AKR1A1, ACSS2, ACSS3, ACSS1, DLD, PDHX, PDHA1, PDHA2, DLAT, PDHB, LDHB, LDHA, UEVLD, LDHC, LDHAL6A, LDHAL6B, ALDH3B1, ALDH3A1, ALDH3B2, ALDH1A3, ALDH3A2, ALDH2, ALDH1B1, ALDH9A1, ALDH7A1, PFKP, PFKL, PFKM, CFAP410, ALDOC, ALDOB, ALDOA, LOC112694756, PKM, TMEM54, PKLR, HCN3, ENO1, ENO3, ENO2, PGAM2, PGAM1, BPGM, PGAM4, CRISP3, PGK1, MIA3, PGK2, ACYP1, ACYP2, GAPDHS, GAPDH, FBP2, FBP1, GPI, TPI1, GCK, HKDC1, HK1, ADPGK, HK2, HK3, PGM1, PGM5, PGM2, G6PC1, G6PC3, G6PC2, GALM, CAT, CYP2E1, GPD2

Subsystem: Glycolysis / Gluconeogenesis